Achromobacter xylosoxidans GCA_042235685.1 (cristalzucsd/Achromobacter_xylosoxidans): Glycerophospholipid metabolism
Organism: Achromobacter xylosoxidans
159 reactions and 32 genes.
The model file names no subsystems; reactions are grouped by the subsystem or pathway that their identifiers have in BiGG, VMH, KEGG or MetaCyc, so a group may be only a fragment of its pathway.

reaction | equation | compartment | EC | gene rule | PMID
Lysophospholipase L2 (2-acylglycerophosphoethanolamine, n-C18:0) | H2O + 2-Acyl-sn-glycero-3-phosphoethanolamine (n-C18:0) -> H+ + Octadecanoate (n-C18:0) + Sn-Glycero-3-phosphoethanolamine | cytoplasm | 3.1.1.5 | G_XHF45932__46__1 | -
Glycerophosphodiester phosphodiesterase (Glycerophosphoethanolamine) | Sn-Glycero-3-phosphoethanolamine + H2O -> H+ + Glycerol 3-phosphate + Ethanolamine | cytoplasm | 3.1.4.46, 3.1.4.2 | G_XHF47919__46__1 | -
Phosphatidylglycerol synthase (n-C18:0) | Glycerol 3-phosphate + CDP-1,2-dioctadecanoylglycerol -> H+ + CMP + Phosphatidylglycerophosphate (dioctadecanoyl, n-C18:0) | cytoplasm | 2.7.8.5 | G_XHF44046__46__1 | -
Phosphatidylglycerol phosphate phosphatase (n-C18:0) | H2O + Phosphatidylglycerophosphate (dioctadecanoyl, n-C18:0) -> Phosphate + Phosphatidylglycerol (dioctadecanoyl, n-C18:0) | cytoplasm | 3.1.3.27 | G_XHF44681__46__1 | -
Glycerol-3-phosphate acyltransferase (C14:1) | Glycerol 3-phosphate + Cis-tetradec-7-enoyl-[acyl-carrier protein] (n-C14:1) -> 1-tetradec-7-enoyl-sn-glycerol 3-phosphate + Acyl carrier protein | cytoplasm | 2.3.1.15 | G_XHF49043__46__1 | -
1-tetradec-7-enoyl-sn-glycerol 3-phosphate O-acyltransferase (n-C14:1) | Cis-tetradec-7-enoyl-[acyl-carrier protein] (n-C14:1) + 1-tetradec-7-enoyl-sn-glycerol 3-phosphate -> 1,2-ditetradec-7-enoyl-sn-glycerol 3-phosphate + Acyl carrier protein | cytoplasm | 2.3.1.51 | G_XHF46069__46__1 or G_XHF46356__46__1 | -
CDP-diacylglycerol synthetase (n-C14:1) | H+ + 1,2-ditetradec-7-enoyl-sn-glycerol 3-phosphate + CTP -> CDP-1,2-ditetradec-7-enoylglycerol + Diphosphate | cytoplasm | 2.7.7.41 | G_XHF47771__46__1 | -
Phosphatidylglycerol synthase (n-C14:1) | Glycerol 3-phosphate + CDP-1,2-ditetradec-7-enoylglycerol -> Phosphatidylglycerophosphate (ditetradec-7-enoyl, n-C14:1) + H+ + CMP | cytoplasm | - | G_XHF45283__46__1 | -
Phosphatidylglycerol phosphate phosphatase (n-C14:1) | Phosphatidylglycerophosphate (ditetradec-7-enoyl, n-C14:1) + H2O -> Phosphate + Phosphatidylglycerol (ditetradec-7-enoyl, n-C14:1) | cytoplasm | - | G_XHF44681__46__1 | -
Phosphatidylserine syntase (n-C14:1) | L-Serine + CDP-1,2-ditetradec-7-enoylglycerol -> H+ + CMP + Phosphatidylserine (ditetradec-7-enoyl, n-C14:1) | cytoplasm | - | G_XHF46604__46__1 | -
Phosphatidylserine decarboxylase (n-C14:1) | H+ + Phosphatidylserine (ditetradec-7-enoyl, n-C14:1) -> Phosphatidylethanolamine (ditetradec-7-enoyl, n-C14:1) + CO2 | cytoplasm | - | G_XHF48038__46__1 | -
Glycerol-3-phosphate acyltransferase (C18:1) | Glycerol 3-phosphate + Cis-octadec-11-enoyl-[acyl-carrier protein] (n-C18:1) -> 1-octadec-11-enoyl-sn-glycerol 3-phosphate + Acyl carrier protein | cytoplasm | 2.3.1.15 | G_XHF49043__46__1 | -
1-octadec-7-enoyl-sn-glycerol 3-phosphate O-acyltransferase (n-C18:1) | 1-octadec-11-enoyl-sn-glycerol 3-phosphate + Cis-octadec-11-enoyl-[acyl-carrier protein] (n-C18:1) -> 1,2-dioctadec-11-enoyl-sn-glycerol 3-phosphate + Acyl carrier protein | cytoplasm | 2.3.1.51 | G_XHF46069__46__1 or G_XHF46356__46__1 | -
CDP-diacylglycerol synthetase (n-C18:1) | H+ + 1,2-dioctadec-11-enoyl-sn-glycerol 3-phosphate + CTP -> Diphosphate + CDP-1,2-dioctadec-11-enoylglycerol | cytoplasm | 2.7.7.41 | G_XHF47771__46__1 | -
Phosphatidylglycerol synthase (n-C18:1) | Glycerol 3-phosphate + CDP-1,2-dioctadec-11-enoylglycerol -> H+ + CMP + Phosphatidylglycerophosphate (dioctadec-11-enoyl, n-C18:1) | cytoplasm | 2.7.8.5 | G_XHF44046__46__1 | -
Phosphatidylglycerol phosphate phosphatase (n-C18:1) | H2O + Phosphatidylglycerophosphate (dioctadec-11-enoyl, n-C18:1) -> Phosphate + Phosphatidylglycerol (dioctadec-11-enoyl, n-C18:1) | cytoplasm | 3.1.3.27 | G_XHF44681__46__1 | -
Cyclopropane fatty acid synthase (Phosphatidylglycerol, n-C18:0) | 2 S-Adenosyl-L-methionine + Phosphatidylglycerol (dioctadec-11-enoyl, n-C18:1) -> 2 H+ + 2 S-Adenosyl-L-homocysteine + Cyclopropane phosphatidylglycerol (dioctadec-11,12-cyclo-anoyl, n-C18:0 cyclo) | cytoplasm | 2.1.1.79 | G_XHF48762__46__1 or G_XHF44094__46__1 or G_XHF44650__46__1 | -
Phosphatidylserine syntase (n-C18:1) | L-Serine + CDP-1,2-dioctadec-11-enoylglycerol -> H+ + Phosphatidylserine (dioctadec-11-enoyl, n-C18:1) + CMP | cytoplasm | 2.7.8.8 | G_XHF46604__46__1 | -
Phosphatidylserine decarboxylase (n-C18:1) | H+ + Phosphatidylserine (dioctadec-11-enoyl, n-C18:1) -> Phosphatidylethanolamine (dioctadec-11-enoyl, n-C18:1) + CO2 | cytoplasm | 4.1.1.65 | G_XHF48038__46__1 | -
Cyclopropane fatty acid synthase (Phosphatidylethanolamine, n-C18:0) | 2 S-Adenosyl-L-methionine + Phosphatidylethanolamine (dioctadec-11-enoyl, n-C18:1) -> 2 H+ + 2 S-Adenosyl-L-homocysteine + Cyclopropane phosphatidylethanolamine (dioctadec-11,12-cyclo-anoyl, n-C18:0 cyclo) | cytoplasm | 2.1.1.79 | G_XHF48762__46__1 or G_XHF44094__46__1 or G_XHF44650__46__1 | -
Glycerol-3-phosphate acyltransferase (C16:0) | Glycerol 3-phosphate + Palmitoyl-ACP (n-C16:0ACP) -> 1-hexadecanoyl-sn-glycerol 3-phosphate + Acyl carrier protein | cytoplasm | 2.3.1.15 | G_XHF49043__46__1 | -
1-hexadecanoyl-sn-glycerol 3-phosphate O-acyltransferase (n-C16:0) | 1-hexadecanoyl-sn-glycerol 3-phosphate + Palmitoyl-ACP (n-C16:0ACP) -> 1,2-dihexadecanoyl-sn-glycerol 3-phosphate + Acyl carrier protein | cytoplasm | 2.3.1.51 | G_XHF46069__46__1 or G_XHF46356__46__1 | -
CDP-diacylglycerol synthetase (n-C16:0) | 1,2-dihexadecanoyl-sn-glycerol 3-phosphate + H+ + CTP -> Diphosphate + CDP-1,2-dihexadecanoylglycerol | cytoplasm | 2.7.7.41 | G_XHF47771__46__1 | -
Phosphatidylglycerol synthase (n-C16:0) | Glycerol 3-phosphate + CDP-1,2-dihexadecanoylglycerol -> H+ + Phosphatidylglycerophosphate (dihexadecanoyl, n-C16:0) + CMP | cytoplasm | 2.7.8.5 | G_XHF44046__46__1 | -
Phosphatidylglycerol phosphate phosphatase (n-C16:0) | Phosphatidylglycerophosphate (dihexadecanoyl, n-C16:0) + H2O -> Phosphate + Phosphatidylglycerol (dihexadecanoyl, n-C16:0) | cytoplasm | 3.1.3.27 | G_XHF44681__46__1 | -
Phosphatidylserine syntase (n-C16:0) | L-Serine + CDP-1,2-dihexadecanoylglycerol -> H+ + Phosphatidylserine (dihexadecanoyl, n-C16:0) + CMP | cytoplasm | 2.7.8.8 | G_XHF46604__46__1 | -
Phosphatidylserine decarboxylase (n-C16:0) | H+ + Phosphatidylserine (dihexadecanoyl, n-C16:0) -> Phosphatidylethanolamine (dihexadecanoyl, n-C16:0) + CO2 | cytoplasm | 4.1.1.65 | G_XHF48038__46__1 | -
Glycerol-3-phosphate acyltransferase (C16:1) | Glycerol 3-phosphate + Cis-hexadec-9-enoyl-[acyl-carrier protein] (n-C16:1) -> 1-hexadec-9-enoyl-sn-glycerol 3-phosphate + Acyl carrier protein | cytoplasm | 2.3.1.15 | G_XHF49043__46__1 | -
1-hexadec-7-enoyl-sn-glycerol 3-phosphate O-acyltransferase (n-C16:1) | Cis-hexadec-9-enoyl-[acyl-carrier protein] (n-C16:1) + 1-hexadec-9-enoyl-sn-glycerol 3-phosphate -> 1,2-dihexadec-9-enoyl-sn-glycerol 3-phosphate + Acyl carrier protein | cytoplasm | 2.3.1.51 | G_XHF46069__46__1 or G_XHF46356__46__1 | -
CDP-diacylglycerol synthetase (n-C16:1) | H+ + CTP + 1,2-dihexadec-9-enoyl-sn-glycerol 3-phosphate -> CDP-1,2-dihexadec-9-enoylglycerol + Diphosphate | cytoplasm | 2.7.7.41 | G_XHF47771__46__1 | -
Phosphatidylserine syntase (n-C16:1) | CDP-1,2-dihexadec-9-enoylglycerol + L-Serine -> H+ + Phosphatidylserine (dihexadec-9-enoyl, n-C16:1) + CMP | cytoplasm | 2.7.8.8 | G_XHF46604__46__1 | -
Phosphatidylserine decarboxylase (n-C16:1) | H+ + Phosphatidylserine (dihexadec-9-enoyl, n-C16:1) -> Phosphatidylethanolamine (dihexadec-9enoyl, n-C16:1) + CO2 | cytoplasm | 4.1.1.65 | G_XHF48038__46__1 | -
Cyclopropane fatty acid synthase (Phosphatidylethanolamine, n-C16:0) | 2 S-Adenosyl-L-methionine + Phosphatidylethanolamine (dihexadec-9enoyl, n-C16:1) -> 2 H+ + Cyclopropane phosphatidylethanolamine (dihexadec-9,10-cyclo-anoyl, n-C16:0 cyclo) + 2 S-Adenosyl-L-homocysteine | cytoplasm | 2.1.1.79 | G_XHF48762__46__1 or G_XHF44094__46__1 or G_XHF44650__46__1 | -
Phosphatidylglycerol synthase (n-C16:1) | CDP-1,2-dihexadec-9-enoylglycerol + Glycerol 3-phosphate -> H+ + Phosphatidylglycerophosphate (dihexadec-9-enoyl, n-C16:1) + CMP | cytoplasm | 2.7.8.5 | G_XHF44046__46__1 | -
Phosphatidylglycerol phosphate phosphatase (n-C16:1) | Phosphatidylglycerophosphate (dihexadec-9-enoyl, n-C16:1) + H2O -> Phosphatidylglycerol (dihexadec-9-enoyl, n-C16:1) + Phosphate | cytoplasm | 3.1.3.27 | G_XHF44681__46__1 | -
Cyclopropane fatty acid synthase (Phosphatidylglycerol, n-C16:0) | Phosphatidylglycerol (dihexadec-9-enoyl, n-C16:1) + 2 S-Adenosyl-L-methionine -> 2 H+ + 2 S-Adenosyl-L-homocysteine + Cyclopropane phosphatidylglycerol (dihexadec-9,10-cyclo-anoyl, n-C16:0 cyclo) | cytoplasm | 2.1.1.79 | G_XHF48762__46__1 or G_XHF44094__46__1 or G_XHF44650__46__1 | -
Phosphatidylglycerol synthase (n-C14:0) | Glycerol 3-phosphate + CDP-1,2-ditetradecanoylglycerol -> H+ + Phosphatidylglycerophosphate (ditetradecanoyl, n-C14:0) + CMP | cytoplasm | - | G_XHF44046__46__1 | -
Phosphatidylglycerol phosphate phosphatase (n-C14:0) | Phosphatidylglycerophosphate (ditetradecanoyl, n-C14:0) + H2O -> Phosphate + Phosphatidylglycerol (ditetradecanoyl, n-C14:0) | cytoplasm | - | G_XHF44681__46__1 | -
Glycerol-3-phosphate acyltransferase (C12:0) | Glycerol 3-phosphate + Dodecanoyl-ACP (n-C12:0ACP) -> 1-dodecanoyl-sn-glycerol 3-phosphate + Acyl carrier protein | cytoplasm | 2.3.1.15 | G_XHF49043__46__1 | -
1-tetradecanoyl-sn-glycerol 3-phosphate O-acyltransferase (n-C12:0) | Dodecanoyl-ACP (n-C12:0ACP) + 1-dodecanoyl-sn-glycerol 3-phosphate -> 1,2-didodecanoyl-sn-glycerol 3-phosphate + Acyl carrier protein | cytoplasm | 2.3.1.51 | G_XHF46069__46__1 or G_XHF46356__46__1 | -
CDP-diacylglycerol synthetase (n-C12:0) | H+ + CTP + 1,2-didodecanoyl-sn-glycerol 3-phosphate -> CDP-1,2-didodecanoylglycerol + Diphosphate | cytoplasm | 2.7.7.41 | G_XHF47771__46__1 | -
Phosphatidylglycerol synthase (n-C12:0) | CDP-1,2-didodecanoylglycerol + Glycerol 3-phosphate -> H+ + CMP + Phosphatidylglycerophosphate (didodecanoyl, n-C12:0) | cytoplasm | 2.7.8.5 | G_XHF44046__46__1 | -
Phosphatidylglycerol phosphate phosphatase (n-C14:0) | H2O + Phosphatidylglycerophosphate (didodecanoyl, n-C12:0) -> Phosphate + Phosphatidylglycerol (didodecanoyl, n-C12:0) | cytoplasm | 3.1.3.27 | G_XHF44681__46__1 | -
Phosphatidylserine syntase (n-C12:0) | CDP-1,2-didodecanoylglycerol + L-Serine -> H+ + Phosphatidylserine (didodecanoyl, n-C12:0) + CMP | cytoplasm | 2.7.8.8 | G_XHF46604__46__1 | -
Phosphatidylserine decarboxylase (n-C12:0) | H+ + Phosphatidylserine (didodecanoyl, n-C12:0) -> Phosphatidylethanolamine (didodecanoyl, n-C12:0) + CO2 | cytoplasm | 4.1.1.65 | G_XHF48038__46__1 | -
Acyl-phosphate:glycerol-3-phosphate acyltransferase (C12:0) | Glycerol 3-phosphate + Dodecanoly-phosphate (n-C12:0) -> H+ + Phosphate + 1-dodecanoyl-sn-glycerol 3-phosphate | cytoplasm | - | G_XHF47903__46__1 | -
Acyl-phosphate:glycerol-3-phosphate acyltransferase (C18:0) | Glycerol 3-phosphate + Octadecanoyl-phosphate (n-C18:0) -> H+ + Phosphate + 1-octadecanoyl-sn-glycerol 3-phosphate | cytoplasm | - | G_XHF47903__46__1 | -
1-octadecanoyl-sn-glycerol 3-phosphate O-acyltransferase (n-C18:0) | Octadecanoyl-ACP (n-C18:0ACP) + 1-octadecanoyl-sn-glycerol 3-phosphate -> 1,2-dioctadecanoyl-sn-glycerol 3-phosphate + Acyl carrier protein | cytoplasm | 2.3.1.51 | G_XHF46069__46__1 or G_XHF46356__46__1 | -
CDP-diacylglycerol synthetase (n-C18:0) | H+ + CTP + 1,2-dioctadecanoyl-sn-glycerol 3-phosphate -> CDP-1,2-dioctadecanoylglycerol + Diphosphate | cytoplasm | 2.7.7.41 | G_XHF47771__46__1 | -
Phosphatidylserine syntase (n-C18:0) | L-Serine + CDP-1,2-dioctadecanoylglycerol -> H+ + Phosphatidylserine (dioctadecanoyl, n-C18:0) + CMP | cytoplasm | 2.7.8.8 | G_XHF46604__46__1 | -
Phosphatidylserine decarboxylase (n-C18:0) | H+ + Phosphatidylserine (dioctadecanoyl, n-C18:0) -> Phosphatidylethanolamine (dioctadecanoyl, n-C18:0) + CO2 | cytoplasm | 4.1.1.65 | G_XHF48038__46__1 | -
Acyl-phosphate:glycerol-3-phosphate acyltransferase (C16:1) | Glycerol 3-phosphate + Hexadecanoyl-phosphate (n-C16:1) -> H+ + Phosphate + 1-hexadec-9-enoyl-sn-glycerol 3-phosphate | cytoplasm | - | G_XHF47903__46__1 | -
Acyl-phosphate:glycerol-3-phosphate acyltransferase (C16:0) | Glycerol 3-phosphate + Hexadecanoyl-phosphate (n-C16:0) -> H+ + 1-hexadecanoyl-sn-glycerol 3-phosphate + Phosphate | cytoplasm | - | G_XHF47903__46__1 | -
Acyl-phosphate:glycerol-3-phosphate acyltransferase (C18:1) | Glycerol 3-phosphate + Octadecanoyl-phosphate (n-C18:1) -> 1-octadec-11-enoyl-sn-glycerol 3-phosphate + H+ + Phosphate | cytoplasm | - | G_XHF47903__46__1 | -
Acyl-phosphate:glycerol-3-phosphate acyltransferase (C14:1) | Glycerol 3-phosphate + Tetradecanoyl-phosphate (n-C14:1) -> H+ + Phosphate + 1-tetradec-7-enoyl-sn-glycerol 3-phosphate | cytoplasm | - | G_XHF47903__46__1 | -
Acyl-phosphate:glycerol-3-phosphate acyltransferase (C14:0) | Glycerol 3-phosphate + Tetradecanoyl-phosphate (n-C14:0) -> H+ + Phosphate + 1-tetradecanoyl-sn-glycerol 3-phosphate | cytoplasm | - | G_XHF47903__46__1 | -
1-tetradecanoyl-sn-glycerol 3-phosphate O-acyltransferase (n-C14:0) | 1-tetradecanoyl-sn-glycerol 3-phosphate + Myristoyl-ACP (n-C14:0ACP) -> 1,2-ditetradecanoyl-sn-glycerol 3-phosphate + Acyl carrier protein | cytoplasm | 2.3.1.51 | G_XHF46069__46__1 or G_XHF46356__46__1 | -
CDP-diacylglycerol synthetase (n-C14:0) | H+ + CTP + 1,2-ditetradecanoyl-sn-glycerol 3-phosphate -> CDP-1,2-ditetradecanoylglycerol + Diphosphate | cytoplasm | 2.7.7.41 | G_XHF47771__46__1 | -
Glycerol-3-phosphate acyltransferase (C18:0) | Glycerol 3-phosphate + Octadecanoyl-ACP (n-C18:0ACP) -> 1-octadecanoyl-sn-glycerol 3-phosphate + Acyl carrier protein | cytoplasm | 2.3.1.15 | G_XHF47903__46__1 | -
Glycerol-3-phosphate acyltransferase (C14:0) | Glycerol 3-phosphate + Myristoyl-ACP (n-C14:0ACP) -> 1-tetradecanoyl-sn-glycerol 3-phosphate + Acyl carrier protein | cytoplasm | 2.3.1.15 | G_XHF46766__46__1 | -
2-acyl-glycerophospho-glycerol acyltransferase (n-C18:0) | Octadecanoate (n-C18:0) + 2-Acyl-sn-glycero-3-phosphoglycerol (n-C18:0) + ATP -> Diphosphate + Phosphatidylglycerol (dioctadecanoyl, n-C18:0) + AMP | cytoplasm | - | G_XHF46050__46__1 | -
2-acyl-glycerophospho-ethanolamine acyltransferase (n-C18:0) | Octadecanoate (n-C18:0) + ATP + 2-Acyl-sn-glycero-3-phosphoethanolamine (n-C18:0) -> Diphosphate + Phosphatidylethanolamine (dioctadecanoyl, n-C18:0) + AMP | cytoplasm | 2.3.1.40 | G_XHF46307__46__1 or G_XHF43827__46__1 or G_XHF44074__46__1 or G_XHF48569__46__1 or G_XHF44248__46__1 or G_XHF46050__46__1 | -
Phosphatidylglycerol phosphate phosphatase (periplasm, n-C14:0) | H2O + Phosphatidylglycerophosphate (ditetradecanoyl, n-C14:0) -> Phosphatidylglycerol (ditetradecanoyl, n-C14:0) + Phosphate | periplasm | - | G_XHF44681__46__1 | -
Cardiolipin synthase (periplasmic, n-C14:0) | 2 Phosphatidylglycerol (ditetradecanoyl, n-C14:0) <-> Cardiolipin (tetratetradecanoyl, n-C14:0) + Glycerol | periplasm | - | G_XHF43686__46__1 or G_XHF45281__46__1 or G_XHF43973__46__1 | -
Cardiolipin synthase (periplasmic, n-C18:1) | 2 Phosphatidylglycerol (dioctadec-11-enoyl, n-C18:1) <-> Glycerol + Cardiolipin (tetraoctadec-11-enoyl, n-C18:1) | periplasm | - | G_XHF43686__46__1 or G_XHF43973__46__1 | -
Cardiolipin synthase (periplasmic, n-C14:1) | 2 Phosphatidylglycerol (ditetradec-7-enoyl, n-C14:1) <-> Cardiolipin (tetratetradec-7-enoyl, n-C14:1) + Glycerol | periplasm | - | G_XHF43686__46__1 or G_XHF45281__46__1 or G_XHF43973__46__1 | -
Cardiolipin synthase (periplasmic, n-C16:1) | 2 Phosphatidylglycerol (dihexadec-9-enoyl, n-C16:1) <-> Glycerol + Cardiolipin (tetrahexadec-9-enoyl, n-C16:1) | periplasm | - | - | -
Cardiolipin hydrolase (periplasm, n-C16:1) | H2O + Cardiolipin (tetrahexadec-9-enoyl, n-C16:1) -> H+ + 1,2-dihexadec-9-enoyl-sn-glycerol 3-phosphate + Phosphatidylglycerol (dihexadec-9-enoyl, n-C16:1) | periplasm | - | - | -
Cardiolipin synthase (periplasmic, n-C18:0) | 2 Phosphatidylglycerol (dioctadecanoyl, n-C18:0) <-> Glycerol + Cardiolipin (tetraoctadecanoyl, n-C18:0) | periplasm | - | G_XHF43686__46__1 | -
Cardiolipin synthase (periplasmic, n-C12:0) | 2 Phosphatidylglycerol (didodecanoyl, n-C12:0) <-> Cardiolipin (tetradodecanoyl, n-C12:0) + Glycerol | periplasm | - | G_XHF43686__46__1 | -
Cardiolipin synthase (periplasmic, n-C16:0) | 2 Phosphatidylglycerol (dihexadecanoyl, n-C16:0) <-> Glycerol + Cardiolipin (tetrahexadecanoyl, n-C16:0) | periplasm | - | G_XHF43686__46__1 | -
Phosphatidylglycerol phosphate phosphatase (periplasm, n-C14:1) | H2O + Phosphatidylglycerophosphate (ditetradec-7-enoyl, n-C14:1) -> Phosphatidylglycerol (ditetradec-7-enoyl, n-C14:1) + Phosphate | periplasm | - | G_XHF44681__46__1 | -
Phospholipase A2 (phosphatidylglycerol, n-C14:1) (periplasm) | H2O + Phosphatidylglycerol (ditetradec-7-enoyl, n-C14:1) -> H+ + Tetradecenoate (n-C14:1) + 1-Acyl-sn-glycero-3-phosphoglycerol (n-C14:1) | periplasm | - | G_XHF44020__46__1 | -
Lysophospholipase L1 (2-acylglycerophosphoglycerol, n-C14:1) (periplasm) | H2O + 1-Acyl-sn-glycero-3-phosphoglycerol (n-C14:1) -> H+ + Tetradecenoate (n-C14:1) + Glycerophosphoglycerol | periplasm | - | G_XHF47921__46__1 | -
Glycerophosphodiester phosphodiesterase (Glycerophosphoglycerol) | H2O + Glycerophosphoglycerol -> H+ + Glycerol + Glycerol 3-phosphate | periplasm | 3.1.4.46 | G_XHF47919__46__1 | -
Phosphatidylglycerol phosphate phosphatase (periplasm, n-C16:0) | H2O + Phosphatidylglycerophosphate (dihexadecanoyl, n-C16:0) -> Phosphatidylglycerol (dihexadecanoyl, n-C16:0) + Phosphate | periplasm | 3.1.3.27 | G_XHF44681__46__1 | -
Phosphatidylglycerol phosphate phosphatase (periplasm, n-C18:0) | H2O + Phosphatidylglycerophosphate (dioctadecanoyl, n-C18:0) -> Phosphatidylglycerol (dioctadecanoyl, n-C18:0) + Phosphate | periplasm | 3.1.3.27 | G_XHF44681__46__1 | -
Lysophospholipase L2 (2-acylglycerophosphotidate, n-C14:1) | 2-tetradec-7-enoyl-sn-glycerol 3-phosphate + H2O -> 2 H+ + Glycerol 3-phosphate + Tetradecenoate (n-C14:1) | cytoplasm | 3.1.1.5 | G_XHF45932__46__1 | -
2-acyl-glycerophospho-ethanolamine acyltransferase (n-C14:1) | ATP + Tetradecenoate (n-C14:1) + 2-Acyl-sn-glycero-3-phosphoethanolamine (n-C14:1) -> Phosphatidylethanolamine (ditetradec-7-enoyl, n-C14:1) + Diphosphate + AMP | cytoplasm | - | G_XHF46050__46__1 | -
2-acyl-glycerophospho-glycerol acyltransferase (n-C14:1) | ATP + 2-Acyl-sn-glycero-3-phosphoglycerol (n-C14:1) + Tetradecenoate (n-C14:1) -> Diphosphate + Phosphatidylglycerol (ditetradec-7-enoyl, n-C14:1) + AMP | cytoplasm | - | G_XHF46307__46__1 or G_XHF43827__46__1 or G_XHF44074__46__1 or G_XHF48569__46__1 or G_XHF44248__46__1 or G_XHF46050__46__1 | -
Lysophospholipase L1 (2-acylglycerophosphotidate, n-C14:1) (periplasm) | H2O + 1-tetradec-7-enoyl-sn-glycerol 3-phosphate -> H+ + Tetradecenoate (n-C14:1) + Glycerol 3-phosphate | periplasm | 3.1.1.5 | G_XHF45932__46__1 | -
Lysophospholipase L1 (2-acylglycerophosphotidate, n-C18:0) (periplasm) | 1-octadecanoyl-sn-glycerol 3-phosphate + H2O -> H+ + Octadecanoate (n-C18:0) + Glycerol 3-phosphate | periplasm | 3.1.1.5 | G_XHF45932__46__1 | -
Phosphatidylglycerol phosphate phosphatase (periplasm, n-C14:0) | H2O + Phosphatidylglycerophosphate (didodecanoyl, n-C12:0) -> Phosphatidylglycerol (didodecanoyl, n-C12:0) + Phosphate | periplasm | 3.1.3.27 | G_XHF44681__46__1 | -
Phosphatidylglycerol phosphate phosphatase (periplasm, n-C18:1) | H2O + Phosphatidylglycerophosphate (dioctadec-11-enoyl, n-C18:1) -> Phosphatidylglycerol (dioctadec-11-enoyl, n-C18:1) + Phosphate | periplasm | 3.1.3.27 | G_XHF44681__46__1 | -
Lysophospholipase L2 (2-acylglycerophosphoethanolamine, n-C16:0) | 2-Acyl-sn-glycero-3-phosphoethanolamine (n-C16:0) + H2O -> H+ + Sn-Glycero-3-phosphoethanolamine + Hexadecanoate (n-C16:0) | cytoplasm | 3.1.1.5 | G_XHF45932__46__1 | -
2-acyl-glycerophospho-ethanolamine acyltransferase (n-C16:0) | ATP + 2-Acyl-sn-glycero-3-phosphoethanolamine (n-C16:0) + Hexadecanoate (n-C16:0) -> Diphosphate + Phosphatidylethanolamine (dihexadecanoyl, n-C16:0) + AMP | cytoplasm | 2.3.1.40 | G_XHF46307__46__1 or G_XHF43827__46__1 or G_XHF44074__46__1 or G_XHF48569__46__1 or G_XHF44248__46__1 or G_XHF46050__46__1 | -
2-acyl-glycerophospho-glycerol acyltransferase (n-C16:0) | ATP + 2-Acyl-sn-glycero-3-phosphoglycerol (n-C16:0) + Hexadecanoate (n-C16:0) -> Diphosphate + Phosphatidylglycerol (dihexadecanoyl, n-C16:0) + AMP | cytoplasm | - | G_XHF46050__46__1 | -
Phosphatidylglycerol phosphate phosphatase (periplasm, n-C16:1) | H2O + Phosphatidylglycerophosphate (dihexadec-9-enoyl, n-C16:1) -> Phosphatidylglycerol (dihexadec-9-enoyl, n-C16:1) + Phosphate | periplasm | 3.1.3.27 | G_XHF44681__46__1 | -
Lysophospholipase L1 (2-acylglycerophosphotidate, n-C12:0) (periplasm) | 1-dodecanoyl-sn-glycerol 3-phosphate + H2O -> H+ + Dodecanoate (n-C12:0) + Glycerol 3-phosphate | periplasm | 3.1.1.5 | G_XHF45932__46__1 | -
Lysophospholipase L1 (2-acylglycerophosphotidate, n-C14:0) (periplasm) | H2O + 1-tetradecanoyl-sn-glycerol 3-phosphate -> H+ + Tetradecanoate (n-C14:0) + Glycerol 3-phosphate | periplasm | 3.1.1.5 | G_XHF45932__46__1 | -
Lysophospholipase L2 (2-acylglycerophosphotidate, n-C12:0) | 2-dodecanoyl-sn-glycerol 3-phosphate + H2O -> 2 H+ + Glycerol 3-phosphate + Dodecanoate (n-C12:0) | cytoplasm | 3.1.1.5 | G_XHF45932__46__1 | -
2-acyl-glycerophospho-ethanolamine acyltransferase (n-C12:0) | 2-Acyl-sn-glycero-3-phosphoethanolamine (n-C12:0) + ATP + Dodecanoate (n-C12:0) -> Phosphatidylethanolamine (didodecanoyl, n-C12:0) + Diphosphate + AMP | cytoplasm | - | G_XHF46307__46__1 or G_XHF43827__46__1 or G_XHF44074__46__1 or G_XHF48569__46__1 or G_XHF44248__46__1 or G_XHF46050__46__1 | -
2-acyl-glycerophospho-glycerol acyltransferase (n-C12:0) | 2-Acyl-sn-glycero-3-phosphoglycerol (n-C12:0) + ATP + Dodecanoate (n-C12:0) -> Phosphatidylglycerol (didodecanoyl, n-C12:0) + Diphosphate + AMP | cytoplasm | - | G_XHF46307__46__1 or G_XHF43827__46__1 or G_XHF44074__46__1 or G_XHF48569__46__1 or G_XHF44248__46__1 or G_XHF46050__46__1 | -
Lysophospholipase L1 (2-acylglycerophosphotidate, n-C16:1) (periplasm) | H2O + 1-hexadec-9-enoyl-sn-glycerol 3-phosphate -> H+ + Glycerol 3-phosphate + Hexadecenoate (n-C16:1) | periplasm | - | G_XHF45932__46__1 | -
Lysophospholipase L1 (2-acylglycerophosphotidate, n-C16:0) (periplasm) | H2O + 1-hexadecanoyl-sn-glycerol 3-phosphate -> Hexadecanoate (n-C16:0) + H+ + Glycerol 3-phosphate | periplasm | 3.1.1.5 | G_XHF45932__46__1 | -
Lysophospholipase L2 (2-acylglycerophosphotidate, n-C14:0) | 2-tetradecanoyl-sn-glycerol 3-phosphate + H2O -> 2 H+ + Glycerol 3-phosphate + Tetradecanoate (n-C14:0) | cytoplasm | 3.1.1.5 | G_XHF45932__46__1 | -
2-acyl-glycerophospho-ethanolamine acyltransferase (n-C14:0) | 2-Acyl-sn-glycero-3-phosphoethanolamine (n-C14:0) + ATP + Tetradecanoate (n-C14:0) -> Diphosphate + Phosphatidylethanolamine (ditetradecanoyl, n-C14:0) + AMP | cytoplasm | - | G_XHF46307__46__1 or G_XHF43827__46__1 or G_XHF44074__46__1 or G_XHF48569__46__1 or G_XHF44248__46__1 or G_XHF46050__46__1 | -
2-acyl-glycerophospho-glycerol acyltransferase (n-C14:0) | ATP + Tetradecanoate (n-C14:0) + 2-Acyl-sn-glycero-3-phosphoglycerol (n-C14:0) -> Diphosphate + AMP + Phosphatidylglycerol (ditetradecanoyl, n-C14:0) | cytoplasm | - | G_XHF46307__46__1 or G_XHF43827__46__1 or G_XHF44074__46__1 or G_XHF48569__46__1 or G_XHF44248__46__1 or G_XHF46050__46__1 | -
Lysophospholipase L2 (2-acylglycerophosphotidate, n-C16:0) | 2-hexadecanoyl-sn-glycerol 3-phosphate + H2O -> 2 H+ + Glycerol 3-phosphate + Hexadecanoate (n-C16:0) | cytoplasm | 3.1.1.5 | G_XHF45932__46__1 | -
Lysophospholipase L2 (2-acylglycerophosphotidate, n-C16:1) | H2O + 2-hexadec-9-enoyl-sn-glycerol 3-phosphate -> 2 H+ + Hexadecenoate (n-C16:1) + Glycerol 3-phosphate | cytoplasm | - | G_XHF45932__46__1 | -
2-acyl-glycerophospho-ethanolamine acyltransferase (n-C16:1) | Hexadecenoate (n-C16:1) + ATP + 2-Acyl-sn-glycero-3-phosphoethanolamine (n-C16:1) -> Diphosphate + Phosphatidylethanolamine (dihexadec-9enoyl, n-C16:1) + AMP | cytoplasm | - | G_XHF46050__46__1 | -
2-acyl-glycerophospho-glycerol acyltransferase (n-C16:1) | Hexadecenoate (n-C16:1) + ATP + 2-Acyl-sn-glycero-3-phosphoglycerol (n-C16:1) -> Phosphatidylglycerol (dihexadec-9-enoyl, n-C16:1) + Diphosphate + AMP | cytoplasm | - | G_XHF46307__46__1 or G_XHF43827__46__1 or G_XHF44074__46__1 or G_XHF48569__46__1 or G_XHF44248__46__1 or G_XHF46050__46__1 | -
Lysophospholipase L2 (2-acylglycerophosphotidate, n-C18:0) | 2-octadecanoyl-sn-glycerol 3-phosphate + H2O -> 2 H+ + Glycerol 3-phosphate + Octadecanoate (n-C18:0) | cytoplasm | 3.1.1.5 | G_XHF45932__46__1 | -
Aldose reductase (acetol) | H+ + NADH + Acetol cytosol -> NAD+ + (R)-Propane-1,2-diol | cytoplasm | - | G_XHF43741__46__1 | -
Diacylglycerol kinase (n-C12:0) | ATP + 1,2-Diacyl-sn-glycerol (didodecanoyl, n-C12:0) -> H+ + ADP + 1,2-didodecanoyl-sn-glycerol 3-phosphate | cytoplasm | - | G_XHF46683__46__1 | -
Phospholipase A1 (phosphatidate, n-C18:0) (periplasm) | H2O + 1,2-dioctadecanoyl-sn-glycerol 3-phosphate -> Octadecanoate (n-C18:0) + 2-octadecanoyl-sn-glycerol 3-phosphate | periplasm | 3.1.1.32 | G_XHF44020__46__1 | -
Phospholipase A1 (phosphatidate, n-C16:0) (periplasm) | H2O + 1,2-dihexadecanoyl-sn-glycerol 3-phosphate -> Hexadecanoate (n-C16:0) + 2-hexadecanoyl-sn-glycerol 3-phosphate | periplasm | 3.1.1.32 | G_XHF44020__46__1 | -
Phospholipase A1 (phosphatidate, n-C14:1) (periplasm) | H2O + 1,2-ditetradec-7-enoyl-sn-glycerol 3-phosphate -> 2-tetradec-7-enoyl-sn-glycerol 3-phosphate + Tetradecenoate (n-C14:1) | periplasm | 3.1.1.32 | G_XHF44020__46__1 | -
Phospholipase A1 (phosphatidate, n-C14:0) (periplasm) | H2O + 1,2-ditetradecanoyl-sn-glycerol 3-phosphate -> 2-tetradecanoyl-sn-glycerol 3-phosphate + Tetradecanoate (n-C14:0) | periplasm | 3.1.1.32 | G_XHF44020__46__1 | -
Phospholipase A1 (phosphatidate, n-C12:0) (periplasm) | H2O + 1,2-didodecanoyl-sn-glycerol 3-phosphate -> Dodecanoate (n-C12:0) + 2-dodecanoyl-sn-glycerol 3-phosphate | periplasm | 3.1.1.32 | G_XHF44020__46__1 | -
Phospholipase A2 (phosphatidylethanolamine, n-C12:0) (periplasm) | H2O + Phosphatidylethanolamine (didodecanoyl, n-C12:0) -> H+ + 1-Acyl-sn-glycero-3-phosphoethanolamine (n-C12:0) + Dodecanoate (n-C12:0) | periplasm | - | G_XHF44020__46__1 | -
Lysophospholipase L1 (2-acylglycerophosphoethanolamine, n-C12:0) (periplasm) | H2O + 1-Acyl-sn-glycero-3-phosphoethanolamine (n-C12:0) -> H+ + Sn-Glycero-3-phosphoethanolamine + Dodecanoate (n-C12:0) | periplasm | - | G_XHF47921__46__1 | -
Glycerophosphodiester phosphodiesterase (Glycerophosphoethanolamine) | H2O + Sn-Glycero-3-phosphoethanolamine -> H+ + Glycerol 3-phosphate + Ethanolamine | periplasm | 3.1.4.46, 3.1.4.2 | G_XHF47919__46__1 | -
Phospholipase A1 (phosphatidylethanolamine, n-C18:0) (periplasm) | H2O + Phosphatidylethanolamine (dioctadecanoyl, n-C18:0) -> H+ + Octadecanoate (n-C18:0) + 2-Acyl-sn-glycero-3-phosphoethanolamine (n-C18:0) | periplasm | 3.1.1.32 | G_XHF44020__46__1 | -
Phospholipase A1 (phosphatidylethanolamine, n-C16:0) (periplasm) | H2O + Phosphatidylethanolamine (dihexadecanoyl, n-C16:0) -> Hexadecanoate (n-C16:0) + H+ + 2-Acyl-sn-glycero-3-phosphoethanolamine (n-C16:0) | periplasm | 3.1.1.32 | G_XHF44020__46__1 | -
Phospholipase A1 (phosphatidylethanolamine, n-C14:0) (periplasm) | Phosphatidylethanolamine (ditetradecanoyl, n-C14:0) + H2O -> 2-Acyl-sn-glycero-3-phosphoethanolamine (n-C14:0) + H+ + Tetradecanoate (n-C14:0) | periplasm | - | G_XHF44020__46__1 | -
Apolipoprotein N-acyltransferase (phosphatidylethanolamine, periplasm) | Applipoprotein + Phosphatidylethanolamine (dihexadecanoyl, n-C16:0) -> Lipoprotein + 2-Acyl-sn-glycero-3-phosphoethanolamine (n-C16:0) | periplasm | - | G_XHF44352__46__1 | -
Lysophospholipase L1 (2-acylglycerophosphoglycerol, n-C18:0) (periplasm) | H2O + 1-Acyl-sn-glycero-3-phosphoglycerol (n-C18:0) -> H+ + Octadecanoate (n-C18:0) + Glycerophosphoglycerol | periplasm | - | G_XHF47921__46__1 | -
Lysophospholipase L1 (2-acylglycerophosphoglycerol, n-C18:1) (periplasm) | H2O + 1-Acyl-sn-glycero-3-phosphoglycerol (n-C18:1) -> Octadecenoate (n-C18:1) + H+ + Glycerophosphoglycerol | periplasm | - | G_XHF47921__46__1 | -
Lysophospholipase L1 (2-acylglycerophosphoethanolamine, n-C14:1) (periplasm) | H2O + 1-Acyl-sn-glycero-3-phosphoethanolamine (n-C14:1) -> H+ + Sn-Glycero-3-phosphoethanolamine + Tetradecenoate (n-C14:1) | periplasm | - | G_XHF47921__46__1 | -
Lysophospholipase L1 (2-acylglycerophosphoethanolamine, n-C16:0) (periplasm) | H2O + 1-Acyl-sn-glycero-3-phosphoethanolamine (n-C16:0) -> Hexadecanoate (n-C16:0) + H+ + Sn-Glycero-3-phosphoethanolamine | periplasm | - | G_XHF47921__46__1 | -
Lysophospholipase L1 (2-acylglycerophosphoethanolamine, n-C18:0) (periplasm) | H2O + 1-Acyl-sn-glycero-3-phosphoethanolamine (n-C18:0) -> H+ + Sn-Glycero-3-phosphoethanolamine + Octadecanoate (n-C18:0) | periplasm | - | G_XHF47921__46__1 | -
Lysophospholipase L1 (2-acylglycerophosphoethanolamine, n-C18:1) (periplasm) | H2O + 1-Acyl-sn-glycero-3-phosphoethanolamine (n-C18:1) -> Octadecenoate (n-C18:1) + H+ + Sn-Glycero-3-phosphoethanolamine | periplasm | - | G_XHF47921__46__1 | -
Lysophospholipase L1 (2-acylglycerophosphoglycerol, n-C16:0) (periplasm) | H2O + 1-Acyl-sn-glycero-3-phosphoglycerol (n-C16:0) -> Hexadecanoate (n-C16:0) + H+ + Glycerophosphoglycerol | periplasm | - | G_XHF47921__46__1 | -
Lysophospholipase L1 (2-acylglycerophosphoglycerol, n-C16:1) (periplasm) | H2O + 1-Acyl-sn-glycero-3-phosphoglycerol (n-C16:1) -> H+ + Glycerophosphoglycerol + Hexadecenoate (n-C16:1) | periplasm | - | G_XHF47921__46__1 | -
Lysophospholipase L1 (2-acylglycerophosphoglycerol, n-C12:0) (periplasm) | H2O + 1-Acyl-sn-glycero-3-phosphoglycerol (n-C12:0) -> H+ + Glycerophosphoglycerol + Dodecanoate (n-C12:0) | periplasm | - | G_XHF47921__46__1 | -
Lysophospholipase L1 (2-acylglycerophosphoethanolamine, n-C14:0) (periplasm) | H2O + 1-Acyl-sn-glycero-3-phosphoethanolamine (n-C14:0) -> H+ + Sn-Glycero-3-phosphoethanolamine + Tetradecanoate (n-C14:0) | periplasm | - | G_XHF47921__46__1 | -
Lysophospholipase L1 (2-acylglycerophosphoethanolamine, n-C16:1) (periplasm) | H2O + 1-Acyl-sn-glycero-3-phosphoethanolamine (n-C16:1) -> H+ + Sn-Glycero-3-phosphoethanolamine + Hexadecenoate (n-C16:1) | periplasm | - | G_XHF47921__46__1 | -
Lysophospholipase L1 (2-acylglycerophosphoglycerol, n-C14:0) (periplasm) | H2O + 1-Acyl-sn-glycero-3-phosphoglycerol (n-C14:0) -> H+ + Tetradecanoate (n-C14:0) + Glycerophosphoglycerol | periplasm | - | G_XHF47921__46__1 | -
Lysophospholipase L1 (2-acylglycerophosphotidate, n-C18:1) (periplasm) | H2O + 1-octadec-11-enoyl-sn-glycerol 3-phosphate -> Octadecenoate (n-C18:1) + H+ + Glycerol 3-phosphate | periplasm | - | G_XHF47921__46__1 | -
Phosphatidylserine decarboxylase (n-C14:0) | H+ + Phosphatidylserine (ditetradecanoyl, n-C14:0) -> Phosphatidylethanolamine (ditetradecanoyl, n-C14:0) + CO2 | cytoplasm | - | G_XHF48038__46__1 | -
Acyl-(acyl carrier protein):phosphate acyltransferase (C14:0) | H+ + Phosphate + Myristoyl-ACP (n-C14:0ACP) -> Tetradecanoyl-phosphate (n-C14:0) + Acyl carrier protein | cytoplasm | - | G_XHF49043__46__1 and G_XHF46766__46__1 | -
Acylphosphatase (C14:0) | Tetradecanoyl-phosphate (n-C14:0) + H2O -> 2 H+ + Phosphate + Tetradecanoate (n-C14:0) | cytoplasm | - | G_XHF45435__46__1 | -
Acyl-(acyl carrier protein):phosphate acyltransferase (C14:1) | H+ + Cis-tetradec-7-enoyl-[acyl-carrier protein] (n-C14:1) + Phosphate -> Tetradecanoyl-phosphate (n-C14:1) + Acyl carrier protein | cytoplasm | - | G_XHF49043__46__1 and G_XHF46766__46__1 | -
Acylphosphatase (C14:1) | Tetradecanoyl-phosphate (n-C14:1) + H2O -> 2 H+ + Phosphate + Tetradecenoate (n-C14:1) | cytoplasm | - | G_XHF45435__46__1 | -
Acyl-(acyl carrier protein):phosphate acyltransferase (C16:1) | H+ + Cis-hexadec-9-enoyl-[acyl-carrier protein] (n-C16:1) + Phosphate -> Hexadecanoyl-phosphate (n-C16:1) + Acyl carrier protein | cytoplasm | - | G_XHF46766__46__1 | -
Acylphosphatase (C16:1) | Hexadecanoyl-phosphate (n-C16:1) + H2O -> 2 H+ + Hexadecenoate (n-C16:1) + Phosphate | cytoplasm | - | G_XHF45435__46__1 | -
Acyl-(acyl carrier protein):phosphate acyltransferase (C18:0) | H+ + Phosphate + Octadecanoyl-ACP (n-C18:0ACP) -> Octadecanoyl-phosphate (n-C18:0) + Acyl carrier protein | cytoplasm | - | G_XHF46766__46__1 | -
Acylphosphatase (C18:0) | H2O + Octadecanoyl-phosphate (n-C18:0) -> 2 H+ + Octadecanoate (n-C18:0) + Phosphate | cytoplasm | - | G_XHF45435__46__1 | -
Acyl-(acyl carrier protein):phosphate acyltransferase (C12:0) | H+ + Phosphate + Dodecanoyl-ACP (n-C12:0ACP) -> Dodecanoly-phosphate (n-C12:0) + Acyl carrier protein | cytoplasm | - | G_XHF46766__46__1 and G_XHF49043__46__1 | -
Acylphosphatase (C12:0) | Dodecanoly-phosphate (n-C12:0) + H2O -> 2 H+ + Phosphate + Dodecanoate (n-C12:0) | cytoplasm | - | G_XHF45435__46__1 | -
Acyl-(acyl carrier protein):phosphate acyltransferase (C16:0) | H+ + Phosphate + Palmitoyl-ACP (n-C16:0ACP) -> Hexadecanoyl-phosphate (n-C16:0) + Acyl carrier protein | cytoplasm | - | G_XHF49043__46__1 and G_XHF46766__46__1 | -
Acylphosphatase (C16:0) | Hexadecanoyl-phosphate (n-C16:0) + H2O -> 2 H+ + Phosphate + Hexadecanoate (n-C16:0) | cytoplasm | - | G_XHF45435__46__1 | -
Acyl-(acyl carrier protein):phosphate acyltransferase (C18:1) | H+ + Phosphate + Cis-octadec-11-enoyl-[acyl-carrier protein] (n-C18:1) -> Octadecanoyl-phosphate (n-C18:1) + Acyl carrier protein | cytoplasm | - | G_XHF49043__46__1 and G_XHF46766__46__1 | -
Acylphosphatase (C18:1) | H2O + Octadecanoyl-phosphate (n-C18:1) -> 2 H+ + Octadecenoate (n-C18:1) + Phosphate | cytoplasm | - | G_XHF45435__46__1 | -
2-acyl-glycerophospho-glycerol acyltransferase (n-C18:1) | Octadecenoate (n-C18:1) + ATP + 2-Acyl-sn-glycero-3-phosphoglycerol (n-C18:1) -> Diphosphate + Phosphatidylglycerol (dioctadec-11-enoyl, n-C18:1) + AMP | cytoplasm | - | G_XHF46050__46__1 | -
2-acyl-glycerophospho-ethanolamine acyltransferase (n-C18:1) | Octadecenoate (n-C18:1) + ATP + 2-Acyl-sn-glycero-3-phosphoethanolamine (n-C18:1) -> Phosphatidylethanolamine (dioctadec-11-enoyl, n-C18:1) + Diphosphate + AMP | cytoplasm | - | G_XHF46307__46__1 or G_XHF43827__46__1 or G_XHF44074__46__1 or G_XHF48569__46__1 or G_XHF44248__46__1 or G_XHF46050__46__1 | -
Diacylglycerol kinase (n-C14:0) | ATP + 1,2-Diacyl-sn-glycerol (ditetradecanoyl, n-C14:0) -> H+ + ADP + 1,2-ditetradecanoyl-sn-glycerol 3-phosphate | cytoplasm | - | G_XHF44677__46__1 | -
Diacylglycerol kinase (n-C16:0) | ATP + 1,2-Diacyl-sn-glycerol (dihexadecanoyl, n-C16:0) -> 1,2-dihexadecanoyl-sn-glycerol 3-phosphate + H+ + ADP | cytoplasm | 2.7.1.107 | G_XHF44677__46__1 | -
Diacylglycerol kinase (n-C14:1) | ATP + 1,2-Diacyl-sn-glycerol (ditetradec-7-enoyl, n-C14:1) -> H+ + 1,2-ditetradec-7-enoyl-sn-glycerol 3-phosphate + ADP | cytoplasm | - | G_XHF44677__46__1 | -
Diacylglycerol kinase (n-C16:1) | ATP + 1,2-Diacyl-sn-glycerol (dihexadec-9-enoyl, n-C16:1) -> H+ + ADP + 1,2-dihexadec-9-enoyl-sn-glycerol 3-phosphate | cytoplasm | - | G_XHF44677__46__1 | -
Diacylglycerol kinase (n-C18:0) | ATP + 1,2-Diacyl-sn-glycerol (dioctadecanoyl, n-C18:0) -> H+ + ADP + 1,2-dioctadecanoyl-sn-glycerol 3-phosphate | cytoplasm | - | G_XHF44677__46__1 | -
Diacylglycerol kinase (n-C18:1) | ATP + 1,2-Diacyl-sn-glycerol (dioctadec-11-enoyl, n-C18:1) -> H+ + 1,2-dioctadec-11-enoyl-sn-glycerol 3-phosphate + ADP | cytoplasm | - | G_XHF44677__46__1 | -
Glycerophosphodiester phosphodiesterase (Glycerophosphoserine) | Glycerophosphoserine + H2O -> H+ + Glycerol 3-phosphate + L-Serine | cytoplasm | 3.1.4.46 | G_XHF47919__46__1 | -
Glycerophosphodiester phosphodiesterase (Glycerophosphoglycerol) | Glycerophosphoglycerol + H2O -> H+ + Glycerol 3-phosphate + Glycerol | cytoplasm | 3.1.4.46 | G_XHF47919__46__1 | -
Glycerophosphodiester phosphodiesterase (Glycerophosphoserine) | H2O + Glycerophosphoserine -> H+ + L-Serine + Glycerol 3-phosphate | periplasm | 3.1.4.46 | G_XHF47919__46__1 | -
Glycerophosphodiester phosphodiesterase (Glycerophosphocholine) | H2O + Sn-Glycero-3-phosphocholine -> H+ + Choline + Glycerol 3-phosphate | periplasm | 3.1.4.46, 3.1.4.2 | G_XHF47919__46__1 | -
Glycerophosphodiester phosphodiesterase (Glycerophosphoinositol) | H2O + Sn-Glycero-3-phospho-1-inositol -> H+ + Glycerol 3-phosphate + Myo-Inositol | cytoplasm | 3.1.4.44 | G_XHF47919__46__1 | -
Glycerophosphodiester phosphodiesterase (Glycerophosphocholine) | Sn-Glycero-3-phosphocholine + H2O -> H+ + Glycerol 3-phosphate + Choline | cytoplasm | 3.1.4.46, 3.1.4.2 | G_XHF47919__46__1 | -